Urea cycle in Streptococcus salivarius SK126
Subsystem of AGORA2 Streptococcus salivarius SK126, a genome-scale metabolic model of Streptococcus salivarius SK126, version 2.01. It holds 7 reactions and 6 genes.

1. N-acetylglutamate synthase (ACGS), EC 2.3.1.1
   Acetyl-CoA + L-glutamate -> N-acetyl-L-glutamate(2-) + CoA + H+  (cytosol)
   Genes: 596322.3.1895_19_1.peg or 596322.3.1895_19_1.peg

2. Acetylornithine deacetylase, reversible (ACODAr), EC 3.5.1.14, 3.5.1.16
   N(2)-acetyl-L-ornithine + H2O <-> Acetate + Ornithine  (cytosol)
   Genes: 596322.3.1893_8.peg

3. ornithine carbamoyltransferase (OCBT), EC 2.1.3.3
   Carbamoyl phosphate + Ornithine <-> L-citrulline + H+ + phosphate  (cytosol)
   Genes: 596322.3.1759_21.peg

4. Ornithine Decarboxylase (ORNDC), EC 4.1.1.17
   H+ + Ornithine -> CO2 + Putrescine  (cytosol)
   Genes: STRSA0001_RS00400 or WP_002883679.1

5. Spermidine Synthase (SPMS), EC 2.5.1.16
   S-Adenosylmethioninamine + Putrescine -> 5-Methylthioadenosine + H+ + Spermidine  (cytosol)

6. N-acetyl-g-glutamyl-phosphate reductase (AGPR), EC 1.2.1.38
   2-acetamido-5-oxopentanoate + NADP+ + phosphate <-> N-acetyl-L-gamma-glutamyl phosphate(3-) + H+ + NADPH  (cytosol)
   Genes: 596322.3.1894_5.peg

7. L-Glutamate 5-Semialdehyde Dehydratase (Spontaneous) (G5SADs)
   L-Glutamate 5-semialdehyde -> 1-Pyrroline-5-carboxylate + H2O + H+  (cytosol)

Genes: 596322.3.1895_19_1.peg, 596322.3.1893_8.peg, 596322.3.1894_5.peg, 596322.3.1759_21.peg, STRSA0001_RS00400, WP_002883679.1